A KEGG organism pathway
Organism: Methanococcus maripaludis DSM 2067 (Prokaryotes > Archaea > Methanobacteriota > Methanococcus)
Derived from the reference map by orthology, which does not show that the pathway is active here.

Reaction sequence 1
1) UMP <=> UDP. ATP + UMP <=> ADP + UDP (R00158, EC 2.7.4.22). Catalysed by uridylate kinase: pyrH (MMJJ_06520).
2) UDP <=> UTP. ATP + UDP <=> ADP + UTP (R00156, EC 2.7.4.6). Catalysed by nucleoside-diphosphate kinase: ndk (MMJJ_07750).
3) UTP => CTP. ATP + UTP + Ammonia <=> ADP + Orthophosphate + CTP (R00571, EC 6.3.4.2). Catalysed by CTP synthase: pyrG (MMJJ_00990). Alternatively: ATP + UTP + L-Glutamine + H2O <=> ADP + Orthophosphate + CTP + L-Glutamate (R00573, EC 6.3.4.2). Catalysed by CTP synthase: pyrG.
4) CTP <=> CDP. ATP + CDP <=> ADP + CTP (R00570, EC 2.7.4.6). Catalysed by nucleoside-diphosphate kinase: ndk.

Reaction sequence 2
1) IMP => N6-(1,2-Dicarboxyethyl)-AMP. GTP + IMP + L-Aspartate <=> GDP + Orthophosphate + N6-(1,2-Dicarboxyethyl)-AMP (R01135, EC 6.3.4.4). Catalysed by adenylosuccinate synthase: purA (MMJJ_14070).
2) N6-(1,2-Dicarboxyethyl)-AMP => AMP. N6-(1,2-Dicarboxyethyl)-AMP <=> Fumarate + AMP (R01083, EC 4.3.2.2). Catalysed by adenylosuccinate lyase: purB (MMJJ_00200).
3) AMP <=> ADP. ATP + AMP <=> 2 ADP (R00127, EC 2.7.4.3). Catalysed by adenylate kinase: MMJJ_18210; adenylate kinase: MMJJ_13040.
4) ADP <=> ATP. ATP + NDP <=> ADP + Nucleoside triphosphate (R00331, EC 2.7.4.6). Catalysed by nucleoside-diphosphate kinase: ndk.

Reaction sequence 3 (genes listed for only part of it)
1) UDP <=> dUDP. Reaction R02018. No gene is listed for this step.
2) dUDP <=> dUTP. ATP + dUDP <=> ADP + dUTP (R02331, EC 2.7.4.6). Catalysed by nucleoside-diphosphate kinase: ndk.
3) dUTP => dUMP. dUTP + H2O <=> dUMP + Diphosphate (R02100, EC 3.6.1.23). Catalysed by dUTP diphosphatase: MMJJ_17740.
4) dUMP => dTMP. dUMP + 5,10-Methylenetetrahydrofolate <=> Dihydrofolate + dTMP (R02101, EC 2.1.1.45). Catalysed by thymidylate synthase: thyA1 (MMJJ_14600).
5) dTMP => dTDP. ATP + dTMP <=> ADP + dTDP (R02094, EC 2.7.4.9). Catalysed by dTMP kinase: tmk (MMJJ_18180).
6) dTDP <=> dTTP. ATP + dTDP <=> ADP + dTTP (R02093, EC 2.7.4.6). Catalysed by nucleoside-diphosphate kinase: ndk.

Reaction sequence 4 (genes listed for only part of it)
1) IMP => Xanthosine 5'-phosphate. IMP + NAD+ + H2O <=> Xanthosine 5'-phosphate + NADH + H+ (R01130, EC 1.1.1.205). Catalysed by IMP dehydrogenase: guaB_3 (MMJJ_09530).
2) Xanthosine 5'-phosphate => GMP. ATP + Xanthosine 5'-phosphate + Ammonia <=> AMP + Diphosphate + GMP (R01230, EC 6.3.5.2). Catalysed by GMP synthase (glutamine-hydrolysing): guaA_1 (MMJJ_00980), guaA_2 (MMJJ_13940). Alternatively: ATP + Xanthosine 5'-phosphate + L-Glutamine + H2O <=> AMP + Diphosphate + GMP + L-Glutamate (R01231, EC 6.3.5.2). Catalysed by GMP synthase (glutamine-hydrolysing): guaA_1, guaA_2.
3) GMP <=> GDP. Reaction R00332. No gene is listed for this step.
4) GDP <=> GTP. ATP + GDP <=> ADP + GTP (R00330, EC 2.7.4.6). Catalysed by nucleoside-diphosphate kinase: ndk.

Reaction sequence 5 (genes listed for only part of it)
1) ADP => dADP. Reaction R02017. No gene is listed for this step.
2) dADP <=> dATP. ATP + dADP <=> ADP + dATP (R01137, EC 2.7.4.6). Catalysed by nucleoside-diphosphate kinase: ndk.
3) New starting compound: GDP => dGDP. Reaction R02019. No gene is listed for this step.
4) dGDP <=> dGTP. ATP + dGDP <=> ADP + dGTP (R01857, EC 2.7.4.6). Catalysed by nucleoside-diphosphate kinase: ndk.
5) New starting compound: CDP => dCDP. Reaction R02024. No gene is listed for this step.
6) dCDP <=> dCTP. ATP + dCDP <=> ADP + dCTP (R02326, EC 2.7.4.6). Catalysed by nucleoside-diphosphate kinase: ndk.
7) New starting compound: UDP <=> dUDP. Reaction R02018. No gene is listed for this step.
8) dUDP <=> dUTP. Reaction R02331 (ndk), as in step 2 of reaction sequence 3.

Further reactions
IMP => Inosine. IMP + H2O <=> Inosine + Orthophosphate (R01126, EC 3.1.3.5). Catalysed by 5'/3'-nucleotidase: surE (MMJJ_17990).
AMP => Adenosine. AMP + H2O <=> Adenosine + Orthophosphate (R00183, EC 3.1.3.5). Catalysed by 5'/3'-nucleotidase: surE.
GMP => Guanosine. GMP + H2O <=> Guanosine + Orthophosphate (R01227, EC 3.1.3.5). Catalysed by 5'/3'-nucleotidase: surE.
Adenine <=> AMP. AMP + Diphosphate <=> Adenine + 5-Phospho-alpha-D-ribose 1-diphosphate (R00190, EC 2.4.2.7). Catalysed by adenine phosphoribosyltransferase: apt (MMJJ_03180), xpt (MMJJ_09400).
AMP => Adenine. AMP + Orthophosphate <=> Adenine + D-Ribose 1,5-bisphosphate (R10836, EC 2.4.2.57). Catalysed by AMP phosphorylase: pdp (MMJJ_07310).
dGMP => Deoxyguanosine. dGMP + H2O <=> Deoxyguanosine + Orthophosphate (R01968, EC 3.1.3.5). Catalysed by 5'/3'-nucleotidase: surE.
Cytosine => Uracil. Cytosine + H2O <=> Uracil + Ammonia (R00974, EC 3.5.4.1). Catalysed by cytosine/creatinine deaminase: tadA (MMJJ_01240).
Uracil => UMP. UMP + Diphosphate <=> Uracil + 5-Phospho-alpha-D-ribose 1-diphosphate (R00966, EC 2.4.2.9). Catalysed by uracil phosphoribosyltransferase: upp (MMJJ_02980).
UMP => Uridine. UMP + H2O <=> Uridine + Orthophosphate (R00963, EC 3.1.3.5). Catalysed by 5'/3'-nucleotidase: surE.
UMP => Uracil. UMP + Orthophosphate <=> Uracil + D-Ribose 1,5-bisphosphate (R10838, EC 2.4.2.57). Catalysed by AMP phosphorylase: pdp.
CMP => Cytidine. CMP + H2O <=> Cytidine + Orthophosphate (R00511, EC 3.1.3.5). Catalysed by 5'/3'-nucleotidase: surE.
Cytidine => CMP. ATP + Cytidine <=> ADP + CMP (R00513, EC 2.7.1.213). Catalysed by nucleoside kinase: adoK (MMJJ_06190).
CMP <=> CDP. ATP + CMP <=> ADP + CDP (R00512, EC 2.7.4.25). Catalysed by CMP/dCMP kinase: MMJJ_03570.
CMP => Cytosine. CMP + Orthophosphate <=> Cytosine + D-Ribose 1,5-bisphosphate (R10837, EC 2.4.2.57). Catalysed by AMP phosphorylase: pdp.
dUMP => dUDP. ATP + dUMP <=> ADP + dUDP (R02098, EC 2.7.4.9). Catalysed by dTMP kinase: tmk.
dUMP => Deoxyuridine. dUMP + H2O <=> Deoxyuridine + Orthophosphate (R02102, EC 3.1.3.5). Catalysed by 5'/3'-nucleotidase: surE.
dCMP => Deoxycytidine. dCMP + H2O <=> Deoxycytidine + Orthophosphate (R01664, EC 3.1.3.5). Catalysed by 5'/3'-nucleotidase: surE.
dCMP <=> dCDP. ATP + dCMP <=> ADP + dCDP (R01665, EC 2.7.4.25). Catalysed by CMP/dCMP kinase: MMJJ_03570.
dCTP => dUMP. dCTP + 2 H2O <=> dUMP + Diphosphate + Ammonia (R07307, EC 3.5.4.30). Catalysed by dCTP deaminase (dUMP-forming): dcd (MMJJ_14130).
dTMP => Thymidine. dTMP + H2O <=> Thymidine + Orthophosphate (R01569, EC 3.1.3.5). Catalysed by 5'/3'-nucleotidase: surE.
Inosine <=> IMP. ATP + Inosine <=> ADP + IMP (R01131, EC 2.7.1.73). Catalysed by nucleoside kinase: adoK.
Xanthosine 5'-phosphate => Xanthosine. Xanthosine 5'-phosphate + H2O <=> Xanthosine + Orthophosphate (R02719, EC 3.1.3.5). Catalysed by 5'/3'-nucleotidase: surE.
ATP => dATP. ATP + Formate <=> dATP + CO2 + H2O (R11634, EC 1.1.98.6). Catalysed by ribonucleoside-triphosphate reductase (formate): nrdD (MMJJ_08340).
GTP => dGTP. GTP + Formate <=> dGTP + CO2 + H2O (R11633, EC 1.1.98.6). Catalysed by ribonucleoside-triphosphate reductase (formate): nrdD.
UTP => dUTP. UTP + Formate <=> dUTP + CO2 + H2O (R11635, EC 1.1.98.6). Catalysed by ribonucleoside-triphosphate reductase (formate): nrdD.
CTP => dCTP. CTP + Formate <=> dCTP + CO2 + H2O (R11636, EC 1.1.98.6). Catalysed by ribonucleoside-triphosphate reductase (formate): nrdD.
Guanosine <=> GMP. ATP + Guanosine <=> ADP + GMP (R01228, EC 2.7.1.73). Catalysed by nucleoside kinase: adoK.
XTP => Xanthosine 5'-phosphate. XTP + H2O <=> Xanthosine 5'-phosphate + Diphosphate (R02720, EC 3.6.1.66). Catalysed by XTP/dITP diphosphohydrolase: MMJJ_08470.
dIDP <=> dITP. ATP + dIDP <=> ADP + dITP (R03530, EC 2.7.4.6). Catalysed by nucleoside-diphosphate kinase: ndk.
dITP => 2'-Deoxyinosine 5'-phosphate. dITP + H2O <=> 2'-Deoxyinosine 5'-phosphate + Diphosphate (R03531, EC 3.6.1.66). Catalysed by XTP/dITP diphosphohydrolase: MMJJ_08470.
2'-Deoxyinosine 5'-phosphate => Deoxyinosine. 2'-Deoxyinosine 5'-phosphate + H2O <=> Deoxyinosine + Orthophosphate (R12958, EC 3.1.3.5). Catalysed by 5'/3'-nucleotidase: surE.
XTP => XDP. XTP + H2O <=> XDP + Orthophosphate (R12589, EC 3.6.1.73). Catalysed by inosine/xanthosine triphosphatase: yjjX (MMJJ_06470).
ITP => IDP. ITP + H2O <=> IDP + Orthophosphate (R00719, EC 3.6.1.73). Catalysed by inosine/xanthosine triphosphatase: yjjX.
IDP <=> ITP. ATP + IDP <=> ADP + ITP (R00722, EC 2.7.4.6). Catalysed by nucleoside-diphosphate kinase: ndk.
dAMP <=> dADP. ATP + dAMP <=> ADP + dADP (R01547, EC 2.7.4.3). Catalysed by adenylate kinase: MMJJ_18210; adenylate kinase: MMJJ_13040.
dAMP => Deoxyadenosine. dAMP + H2O <=> Deoxyadenosine + Orthophosphate (R02088, EC 3.1.3.5). Catalysed by 5'/3'-nucleotidase: surE.

This pathway is Nucleotide metabolism - Methanococcus maripaludis DSM 2067.
KEGG pathway mmad01232
Class: Pathway map

Modules complete in this genome
Adenine ribonucleotide biosynthesis, IMP => ADP,ATP (M00049)
Pyrimidine ribonucleotide biosynthesis, UMP => UDP/UTP,CDP/CTP (M00052)
